Caccovivens_sp944383685_corn_gapFilled_adapted (ParkinsonLab/Chicken_microbiome): L-tryptophan degradation V (side chain pathway)
Organism: an organism or community that the file does not name
30 reactions and 4 genes.

1. Acetaldehyde:NAD+ oxidoreductase, EC 1.2.1.3, 1.1.1.70
   H2O + NAD + Acetaldehyde => 2 H+ + NADH + Acetate  (cytosol)
   Genes: k141_106_7109_8404 or k141_49_1966_542

2. Acetaldehyde:NADP+ oxidoreductase, EC 1.2.1.5
   H2O + NADP + Acetaldehyde => 2 H+ + NADPH + Acetate  (cytosol)
   Genes: k141_49_1966_542

3. 3-aminopropanal:NAD+ oxidoreductase, EC 1.2.1.3, 1.1.1.70
   2 H+ + NADH + beta-Alanine <=> H2O + NAD + 3-Aminopropanal  (cytosol)
   Genes: k141_106_7109_8404 or k141_49_1966_542

4. Propane-1,3-diol:NAD+ 1-oxidoreductase, EC 1.1.1.202
   H+ + NADH + Propanal <=> NAD + Optal  (cytosol)
   Genes: k141_106_5842_6987 or k141_49_4392_3259

5. Phenylacetaldehyde:NAD+ oxidoreductase, EC 1.2.1.5
   H2O + NAD + alpha-Tolualdehyde <=> H+ + NADH + PACT  (cytosol)
   Genes: k141_49_1966_542

6. Aldehyde:NADP+ oxidoreductase, EC 1.2.1.5
   H2O + NADP + alpha-Tolualdehyde <=> H+ + NADPH + PACT  (cytosol)
   Genes: k141_49_1966_542

7. 4-Hydroxyphenylacetaldehyde:NAD+ oxidoreductase, EC 1.2.1.5
   H2O + NAD + 4-Hydroxyphenylacetaldehyde <=> 2 H+ + NADH + 4-Hydroxyphenylacetate  (cytosol)
   Genes: k141_49_1966_542

8. 4-Hydroxyphenylacetaldehyde:NADP+ oxidoreductase, EC 1.2.1.5
   H2O + NADP + 4-Hydroxyphenylacetaldehyde <=> 2 H+ + NADPH + 4-Hydroxyphenylacetate  (cytosol)
   Genes: k141_49_1966_542

9. 3,4-Dihydroxyphenylacetaldehyde:NAD+ oxidoreductase, EC 1.2.1.3, 1.1.1.70
   H2O + NAD + Protocatechuatealdehyde <=> 2 H+ + NADH + Homoprotocatechuate  (cytosol)
   Genes: k141_106_7109_8404 or k141_49_1966_542

10. 3,4-Dihydroxyphenylacetaldehyde:NADP+ oxidoreductase, EC 1.2.1.5
   H2O + NADP + Protocatechuatealdehyde <=> 2 H+ + NADPH + Homoprotocatechuate  (cytosol)
   Genes: k141_49_1966_542

11. 3,4-Dihydroxymandelaldehyde:NAD+ oxidoreductase, EC 1.2.1.3, 1.1.1.70
   H2O + NAD + 3,4-Dihydroxymandelaldehyde <=> 2 H+ + NADH + Dihydroxymandelic acid  (cytosol)
   Genes: k141_106_7109_8404 or k141_49_1966_542

12. 3,4-Dihydroxymandelaldehyde:NADP+ oxidoreductase, EC 1.2.1.5
   H2O + NADP + 3,4-Dihydroxymandelaldehyde <=> 2 H+ + NADPH + Dihydroxymandelic acid  (cytosol)
   Genes: k141_49_1966_542

13. 3-Methoxy-4-hydroxyphenylacetaldehyde:NAD+ oxidoreductase, EC 1.2.1.5
   H2O + NAD + 3-Methoxy-4-hydroxyphenylacetaldehyde <=> 2 H+ + NADH + Homovanillate  (cytosol)
   Genes: k141_49_1966_542

14. 3-Methoxy-4-hydroxyphenylacetaldehyde:NADP+ oxidoreductase, EC 1.2.1.5
   H2O + NADP + 3-Methoxy-4-hydroxyphenylacetaldehyde <=> 2 H+ + NADPH + Homovanillate  (cytosol)
   Genes: k141_49_1966_542

15. 3-Methoxy-4-hydroxyphenylglycolaldehyde:NAD+ oxidoreductase, EC 1.2.1.3, 1.1.1.70
   H2O + NAD + 3-Methoxy-4-hydroxyphenylglycolaldehyde <=> 2 H+ + NADH + Vanillylmandelic acid  (cytosol)
   Genes: k141_106_7109_8404 or k141_49_1966_542

16. 3-Methoxy-4-hydroxyphenylglycolaldehyde:NADP+ oxidoreductase, EC 1.2.1.5
   H2O + NADP + 3-Methoxy-4-hydroxyphenylglycolaldehyde <=> 2 H+ + NADPH + Vanillylmandelic acid  (cytosol)
   Genes: k141_49_1966_542

17. 3-Methylimidazole acetaldehyde:NAD+ oxidoreductase, EC 1.2.1.5
   H2O + NAD + Methylimidazoleacetaldehyde <=> 2 H+ + NADH + Methylimidazoleacetate  (cytosol)
   Genes: k141_49_1966_542

18. Chloral:NAD(P)+ oxidoreductase, EC 1.2.1.5
   NAD + Chloral hydrate => 2 H+ + NADH + Trichloroacetate  (cytosol)
   Genes: k141_49_1966_542

19. aldehyde dehydrogenase [NAD(P)+], EC 1.2.1.5
   H2O + NAD + Butanal => 2 H+ + NADH + Butyrate  (cytosol)
   Genes: k141_49_1966_542

20. aldehyde dehydrogenase (indole-3-acetaldehyde, NADP), mitochondrial, EC 1.2.1.5
   H2O + NADP + Indoleacetaldehyde <=> 2 H+ + NADPH + Indoleacetate  (cytosol)
   Genes: k141_49_1966_542

21. aldehyde dehydrogenase [NAD(P)+], EC 1.2.1.5
   H2O + NAD + Decanal <=> 2 H+ + NADH + Decanoate  (cytosol)
   Genes: k141_49_1966_542

22. aldehyde dehydrogenase [NAD(P)+], EC 1.2.1.5
   H2O + NAD + Dodecanal <=> 2 H+ + NADH + ddca  (cytosol)
   Genes: k141_49_1966_542

23. aldehyde dehydrogenase [NAD(P)+], EC 1.2.1.5
   H2O + NAD + tetradecanal <=> 2 H+ + NADH + Myristic acid  (cytosol)
   Genes: k141_49_1966_542

24. aldehyde dehydrogenase [NAD(P)+], EC 1.2.1.5
   H2O + NAD + pentanal <=> 2 H+ + NADH + Valerate  (cytosol)
   Genes: k141_49_1966_542

25. aldehyde dehydrogenase [NAD(P)+], EC 1.2.1.5
   H2O + NAD + hexanal <=> 2 H+ + NADH + Hexanoate  (cytosol)
   Genes: k141_49_1966_542

26. aldehyde dehydrogenase [NAD(P)+], EC 1.2.1.5
   H2O + NAD + Heptanal <=> 2 H+ + NADH + HPA  (cytosol)
   Genes: k141_49_1966_542

27. aldehyde dehydrogenase [NAD(P)+], EC 1.2.1.5
   H2O + NAD + nonanal <=> 2 H+ + NADH + Nonanoate  (cytosol)
   Genes: k141_49_1966_542

28. carboxyphosphamide:NAD+ oxidoreductase, EC 1.2.1.5
   H2O + NAD + Aldophosphamide <=> 2 H+ + NADH + Carboxyphosphamide  (cytosol)
   Genes: k141_49_1966_542

29. carboxyphosphamide:NADP+ oxidoreductase, EC 1.2.1.5
   H2O + NADP + Aldophosphamide <=> 2 H+ + NADPH + Carboxyphosphamide  (cytosol)
   Genes: k141_49_1966_542

30. 3-carbamoyl-2-phenylpropionaldehyde:NAD+ oxidoreductase, EC 1.2.1.5
   H2O + NAD + 3-Carbamoyl-2-phenylpropionaldehyde <=> 2 H+ + NADH + 3-Carbamoyl-2-phenylpropionic acid  (cytosol)
   Genes: k141_49_1966_542